Pseudomonas_E_sp_S36_bc31_testmultiplegenomes (TheMEMOLab/SalmonMicrobialGenomeAtlas_SMGA): Lipopolysaccharide biosynthesis
Organism: an organism or community that the file does not name
18 reactions and 18 genes.
The model file names no subsystems; reactions are grouped by the subsystem or pathway that their identifiers have in BiGG, VMH, KEGG or MetaCyc, so a group may be only a fragment of its pathway.

reaction | equation | compartment | EC | gene rule | PMID
R_rxn02331: phosphoenolpyruvate D arabinose 5 phosphate C 1 carboxyvinyltransferase phosphate hydrolysing 2 carboxy 2 oxoethyl forming | H2O + Phosphoenolpyruvate + D-Arabinose 5-phosphate → Phosphate + 3-Deoxy-D-manno-octulosonate 8-phosphate | cytosol | 2.5.1.55, 4.1.2.16 | Pseudomonas_E_sp._S36_bc31__testmultiplegenomes.RAST.CDS.2950 | -
R_rxn02404: 3 Deoxy D manno octulosonate 8 phosphate 8 phosphohydrolase | H2O + 3-Deoxy-D-manno-octulosonate 8-phosphate → Phosphate + 3-Deoxy-D-manno-2-octulosonate | cytosol | 3.1.3.45 | Pseudomonas_E_sp._S36_bc31__testmultiplegenomes.RAST.CDS.3230 | -
R_rxn02405: CTP 3 deoxy D manno octulosonate cytidylyltransferase | CTP + 3-Deoxy-D-manno-2-octulosonate → H+ + Diphosphate + CMP-3-deoxy-D-manno-octulosonate | cytosol | 2.7.7.38 | Pseudomonas_E_sp._S36_bc31__testmultiplegenomes.RAST.CDS.6005 | -
R_rxn03182: CMP 3 deoxy D manno oct 2 ulosonate lipid IVA 3 deoxy D manno oct 2 ulosonate transferase | CMP-3-deoxy-D-manno-octulosonate + 2,3,2'3'-Tetrakis(beta-hydroxymyristoyl)-D-glucosaminyl-1,6-beta-D-glucosamine 1,4'-bisphosphate ⇌ H+ + CMP + KDO-lipid IV(A) | cytosol | 2.4.99.12 | Pseudomonas_E_sp._S36_bc31__testmultiplegenomes.RAST.CDS.3626 | -
R_rxn03439: CMP 3 deoxy D manno oct 2 ulosonate KDO lipid IVA 3 deoxy D manno oct 2 ulosonate transferase | CMP-3-deoxy-D-manno-octulosonate + KDO-lipid IV(A) ⇌ H+ + CMP + KDO(2)-lipid IV(A) | cytosol | 2.4.99.13 | Pseudomonas_E_sp._S36_bc31__testmultiplegenomes.RAST.CDS.3626 | -
R_rxn06865: R05146 | KDO(2)-lipid IV(A) + Dodecanoyl-ACP (n-C12:0ACP) → ACP + KDO(2)-lipid IV(A) with laurate | cytosol | 2.3.1.-, 2.3.1.241 | Pseudomonas_E_sp._S36_bc31__testmultiplegenomes.RAST.CDS.2320 or Pseudomonas_E_sp._S36_bc31__testmultiplegenomes.RAST.CDS.2321 or Pseudomonas_E_sp._S36_bc31__testmultiplegenomes.RAST.CDS.4125 | -
R_rxn06848: R05075 | Myristoyl-ACP (n-C14:0ACP) + KDO(2)-lipid IV(A) with laurate → ACP + KDO(2)-lipid (A) | cytosol | 2.3.1.- | unknown gene | -
R_rxn03917: D glycero beta D manno heptose 7 phosphate aldose ketose isomerase | Sedoheptulose 7-phosphate → D-Glycero-D-manno-heptose 7-phosphate | cytosol | 5.3.1.28 | unknown gene | -
R_rxn03918: ATP D glycero beta D manno heptose 7 phosphate 1 phosphotransferase | ATP + D-Glycero-D-manno-heptose 7-phosphate → H+ + ADP + D-Glycero-D-manno-heptose 1,7-bisphosphate | cytosol | 2.7.1.167 | Pseudomonas_E_sp._S36_bc31__testmultiplegenomes.RAST.CDS.3633 or Pseudomonas_E_sp._S36_bc31__testmultiplegenomes.RAST.CDS.3633 | -
R_rxn03919: D glycero beta D manno heptose 1 7 bisphosphate 7 phosphohydrolase | H2O + D-Glycero-D-manno-heptose 1,7-bisphosphate → Phosphate + D-Glycero-D-manno-heptose 1-phosphate | cytosol | 3.1.3.82 | Pseudomonas_E_sp._S36_bc31__testmultiplegenomes.RAST.CDS.4129 | -
R_rxn03916: ATP D glycero beta D manno heptose 1 phosphate adenylyltransferase | ATP + D-Glycero-D-manno-heptose 1-phosphate → Diphosphate + ADP-D-glycero-D-manno-heptose | cytosol | 2.7.7.70 | Pseudomonas_E_sp._S36_bc31__testmultiplegenomes.RAST.CDS.3633 or Pseudomonas_E_sp._S36_bc31__testmultiplegenomes.RAST.CDS.3633 | -
R_rxn03511: ADP D glycero D manno heptose 6 epimerase | ADP-D-glycero-D-manno-heptose → ADP-L-glycero-D-manno-heptose | cytosol | 5.1.3.20 | unknown gene | -
R_rxn06729: 3 Hydroxytetradecanoly acyl carrier protein UDP N acetyl glucosamine 3 O 3 hydroxytetradecanoyltransferase | H+ + UDP-N-acetyl-D-glucosamine + (R)-3-Hydroxytetradecanoyl-[acyl-carrier protein] → UDP-3-O-(3-hydroxytetradecanoyl)-N-acetylglucosamine + ACP | cytosol | 2.3.1.129 | Pseudomonas_E_sp._S36_bc31__testmultiplegenomes.RAST.CDS.2959 or (Pseudomonas_E_sp._S36_bc31__testmultiplegenomes.RAST.CDS.3686 or Pseudomonas_E_sp._S36_bc31__testmultiplegenomes.RAST.CDS.6024 or Pseudomonas_E_sp._S36_bc31__testmultiplegenomes.RAST.CDS.3687) | -
R_rxn03146: UDP 3 O 3R 3 hydroxymyristoyl N acetylglucosamine amidohydrolase | H2O + UDP-3-O-(3-hydroxytetradecanoyl)-N-acetylglucosamine ⇌ Acetate + UDP-3-O-(3-hydroxytetradecanoyl)-D-glucosamine | cytosol | 3.5.1.108 | Pseudomonas_E_sp._S36_bc31__testmultiplegenomes.RAST.CDS.5319 | -
R_rxn06723: 3R 3 hydroxymyristoyl acyl carrier protein UDP 3 O 3R 3 hydroxymyristoyl alpha D glucosamine N acetyltransferase | UDP-3-O-(3-hydroxytetradecanoyl)-D-glucosamine + (R)-3-Hydroxytetradecanoyl-[acyl-carrier protein] → UDP-2,3-bis(3-hydroxytetradecanoyl)glucosamine + ACP | cytosol | 2.3.1.191 | Pseudomonas_E_sp._S36_bc31__testmultiplegenomes.RAST.CDS.2961 | -
R_rxn03130: UDP 2 3 bis3R 3 hydroxymyristoyl alpha D glucosamine 2 3 bis3R 3 hydroxymyristoyl beta D glucosaminyl 1 phosphate phosphohydrolase | H2O + UDP-2,3-bis(3-hydroxytetradecanoyl)glucosamine → 2 H+ + UMP + 2,3-Bis(3-hydroxytetradecanoyl)-beta-D-glucosaminyl 1-phosphate | cytosol | 3.6.1.54 | Pseudomonas_E_sp._S36_bc31__testmultiplegenomes.RAST.CDS.390 | -
R_rxn03159: UDP 2 3 bis3 hydroxytetradecanoylglucosamine 2 3 bis 3 hydroxytetradecanoyl alpha D glucosaminyl 1 phosphate 2 3 bis3 hydroxytetradecanoyl glucosaminyltransferase | UDP-2,3-bis(3-hydroxytetradecanoyl)glucosamine + 2,3-Bis(3-hydroxytetradecanoyl)-beta-D-glucosaminyl 1-phosphate ⇌ UDP + Lipid A Disaccharide | cytosol | 2.4.1.182 | Pseudomonas_E_sp._S36_bc31__testmultiplegenomes.RAST.CDS.2958 | -
R_rxn03181: ATP 2 3 2 3 tetrakis3 hydroxytetradecanoyl D glucosaminyl beta D 1 6 glucosaminyl alpha phosphate 4 O phosphotransferase | ATP + Lipid A Disaccharide → H+ + ADP + 2,3,2'3'-Tetrakis(beta-hydroxymyristoyl)-D-glucosaminyl-1,6-beta-D-glucosamine 1,4'-bisphosphate | cytosol | 2.7.1.130 | Pseudomonas_E_sp._S36_bc31__testmultiplegenomes.RAST.CDS.6003 | -

Genes: Pseudomonas_E_sp._S36_bc31__testmultiplegenomes.RAST.CDS.2950, Pseudomonas_E_sp._S36_bc31__testmultiplegenomes.RAST.CDS.3230, Pseudomonas_E_sp._S36_bc31__testmultiplegenomes.RAST.CDS.6005, Pseudomonas_E_sp._S36_bc31__testmultiplegenomes.RAST.CDS.390, Pseudomonas_E_sp._S36_bc31__testmultiplegenomes.RAST.CDS.5319, Pseudomonas_E_sp._S36_bc31__testmultiplegenomes.RAST.CDS.2958, Pseudomonas_E_sp._S36_bc31__testmultiplegenomes.RAST.CDS.6003, Pseudomonas_E_sp._S36_bc31__testmultiplegenomes.RAST.CDS.3626, Pseudomonas_E_sp._S36_bc31__testmultiplegenomes.RAST.CDS.3633, Pseudomonas_E_sp._S36_bc31__testmultiplegenomes.RAST.CDS.4129, Pseudomonas_E_sp._S36_bc31__testmultiplegenomes.RAST.CDS.2961, Pseudomonas_E_sp._S36_bc31__testmultiplegenomes.RAST.CDS.2959, Pseudomonas_E_sp._S36_bc31__testmultiplegenomes.RAST.CDS.3686, Pseudomonas_E_sp._S36_bc31__testmultiplegenomes.RAST.CDS.6024, Pseudomonas_E_sp._S36_bc31__testmultiplegenomes.RAST.CDS.3687, Pseudomonas_E_sp._S36_bc31__testmultiplegenomes.RAST.CDS.2320, Pseudomonas_E_sp._S36_bc31__testmultiplegenomes.RAST.CDS.2321, Pseudomonas_E_sp._S36_bc31__testmultiplegenomes.RAST.CDS.4125